Azoarcus sp. EbN1 SEED model (ModelSEED/ProjectNotebooks): Glutamine, Glutamate, Aspartate and Asparagine Biosynthesis
Organism: Aromatoleum aromaticum EbN1
7 reactions and 10 genes.

1. L-aspartate:L-glutamine amido-ligase (AMP-forming), EC 6.3.5.4
   H2O + ATP + L-Aspartate + L-Glutamine -> PPi + AMP + L-Glutamate + L-Asparagine  (cytosol)
   Genes: (peg.1965 and peg.1967) or (peg.2723) or (peg.2996)

2. L-Glutamate:NADP+ oxidoreductase (transaminating), EC 1.4.1.13
   NADP + 2 L-Glutamate <-> NADPH + 2-Oxoglutarate + L-Glutamine + H+  (cytosol)
   Genes: peg.2492

3. L-Glutamate:NAD+ oxidoreductase (deaminating), EC 1.4.1.2
   H2O + NAD + L-Glutamate <-> NADH + NH3 + 2-Oxoglutarate + H+  (cytosol)
   Genes: peg.2358

4. L-Aspartate:2-oxoglutarate aminotransferase, EC 2.6.1.1
   2-Oxoglutarate + L-Aspartate <-> L-Glutamate + Oxaloacetate  (cytosol)
   Genes: peg.2712

5. L-Glutamate:ammonia ligase (ADP-forming), EC 6.3.1.2
   ATP + NH3 + L-Glutamate -> ADP + Phosphate + L-Glutamine + H+  (cytosol)
   Genes: peg.1671

6. L-Glutamate racemase, EC 5.1.1.3
   L-Glutamate <-> D-Glutamate  (cytosol)
   Genes: peg.2820

7. L-Asparagine amidohydrolase, EC 3.5.1.1
   H2O + L-Asparagine -> NH3 + L-Aspartate  (cytosol)
   Genes: peg.2351